One subsystem of IGPS (BioSystemsUM/BioISO), a genome-scale metabolic model of Escherichia coli str. K-12 substr. MG1655: 16 reactions and 15 genes.

- (R)-2,3-Dihydroxy-3-methylbutanoate -> 3-Methyl-2-oxobutanoate + H2O in the cytoplasm. dihydroxy-acid dehydratase (2,3-dihydroxy-3-methylbutanoate) (EC 4.2.1.9), encoded by ilvD.
- 3-Methyl-2-oxobutanoate + Acetyl-CoA + H2O -> 3-Carboxy-3-hydroxy-4-methylpentanoate + CoA + H+ in the cytoplasm. 2-isopropylmalate synthase (EC 4.1.3.12), encoded by leuA.
- 2-Isopropylmaleate + H2O <-> 3-Carboxy-3-hydroxy-4-methylpentanoate in the cytoplasm. 2-isopropylmalate hydratase (EC 4.2.1.33), encoded by leuD and leuC.
- 2-Oxoglutarate + L-Valine <-> 3-Methyl-2-oxobutanoate + L-Glutamate in the cytoplasm. valine transaminase (EC 2.6.1.42), encoded by ilvE.
- 3-Methyl-2-oxobutanoate + L-Alanine <-> Pyruvate + L-Valine in the cytoplasm. Valine-pyruvate aminotransferase (EC 2.6.1.66), encoded by avtA.
- 2-Oxobutanoate + H+ + Pyruvate -> (S)-2-Aceto-2-hydroxybutanoate + CO2 in the cytoplasm. 2-aceto-2-hydroxybutanoate synthase (EC 2.2.1.6), encoded by (ilvN and ilvB) or (ilvI and ilvH).
- (S)-2-Aceto-2-hydroxybutanoate + H+ + NADPH <-> (R)-2,3-Dihydroxy-3-methylpentanoate + NADP+ in the cytoplasm. ketol-acid reductoisomerase (2-Acetolactate) (EC 1.1.1.86), encoded by ilvC.
- (R)-2,3-Dihydroxy-3-methylpentanoate -> (S)-3-Methyl-2-oxopentanoate + H2O in the cytoplasm. Dihydroxy-acid dehydratase (2,3-dihydroxy-3-methylpentanoate) (EC 4.2.1.9), encoded by ilvD.
- 2-Oxoglutarate + L-Isoleucine <-> (S)-3-Methyl-2-oxopentanoate + L-Glutamate in the cytoplasm. isoleucine transaminase (EC 2.6.1.42), encoded by ilvE.
- 4-Methyl-2-oxopentanoate + L-Glutamate -> 2-Oxoglutarate + L-Leucine in the cytoplasm. leucine transaminase (irreversible) (EC 2.6.1.42), encoded by ilvE or tyrB.
- H+ + 2 Pyruvate -> (S)-2-Acetolactate + CO2 in the cytoplasm. acetolactate synthase (EC 4.1.3.18), encoded by (ilvN and ilvB) or (ilvI and ilvH).
- (R)-2,3-Dihydroxy-3-methylbutanoate + NADP+ <-> (S)-2-Acetolactate + H+ + NADPH in the cytoplasm. ketol-acid reductoisomerase (2,3-dihydroxy-3-methylbutanoate) (EC 1.1.1.86), encoded by ilvC.
- 3-Carboxy-2-hydroxy-4-methylpentanoate + NAD+ -> 3-Carboxy-4-methyl-2-oxopentanoate + H+ + NADH in the cytoplasm. 3-isopropylmalate dehydrogenase (EC 1.1.1.85), encoded by leuB.
- 3-Carboxy-4-methyl-2-oxopentanoate + H+ -> 4-Methyl-2-oxopentanoate + CO2 in the cytoplasm. 2-Oxo-4-methyl-3-carboxypentanoate decarboxylation (EC 1.1.1.85), spontaneous (no gene).
- 3-Carboxy-2-hydroxy-4-methylpentanoate <-> 2-Isopropylmaleate + H2O in the cytoplasm. 3-isopropylmalate dehydratase (EC 4.2.1.33), encoded by leuD and leuC.
- L-Threonine -> 2-Oxobutanoate + Ammonium in the cytoplasm. L-threonine deaminase (EC 4.3.1.19), encoded by tdcB or ilvA.

Genes: ilvN, ilvB, ilvI, ilvH, ilvD, ilvE, leuB, leuD, leuC, leuA, ilvC, tyrB, tdcB, ilvA, avtA

Subsystem: Valine, Leucine, and Isoleucine Metabolism